output (mishakula-group/BioEMMA_article): mycolate biosynthesis
Organism: an organism or community that the file does not name
70 reactions and 14 genes.

- H2O + Trehalose 6-phosphate → Phosphate + TRHL in the cytosol. Trehalose-6-phosphate phosphohydrolase (EC 3.1.3.12), encoded by GJPNBCKF_00093. KEGG R02778, R06228; MetaNetX MNXR104926.
- H+ + NADH + (2E)-Dodecenoyl-[acp] → NAD + Dodecanoyl-ACP in the cytosol. Dodecanoyl-[acyl-carrier protein]:malonyl-CoA C-acyltransferase(decarboxylating, oxoacyl- and enoyl-reducing) (EC 1.3.1.9), encoded by GJPNBCKF_00184 or GJPNBCKF_00287 or GJPNBCKF_01535 or GJPNBCKF_02922. KEGG R04724; MetaNetX MNXR109080.
- H+ + Dodecanoyl-ACP + Malonyl-acyl-carrierprotein- → CO2 + 3-oxotetradecanoyl-acp + ACP in the cytosol. dodecanoyl-[acyl-carrier-protein]:malonyl-[acyl-carrier-protein] C-acyltransferase (decarboxylating) (EC 2.3.1.41, 2.3.1.179), encoded by GJPNBCKF_00184 or GJPNBCKF_00287 or GJPNBCKF_01535 or GJPNBCKF_01049 or GJPNBCKF_01367 or GJPNBCKF_01371. KEGG R04726; MetaNetX MNXR109082.
- NADP + HMA ⇌ H+ + NADPH + 3-oxotetradecanoyl-acp in the cytosol. (3R)-3-Hydroxytetradecanoyl-[acyl-carrier-protein]:NADP+ oxidoreductase (EC 1.1.1.100), encoded by GJPNBCKF_00184 or GJPNBCKF_00287 or GJPNBCKF_01535 or GJPNBCKF_01369. KEGG R04566; MetaNetX MNXR94944.
- Acetyl-CoA + ACP ⇌ CoA + Acetyl-ACP in the cytosol. acetyl-CoA:[acyl-carrier-protein] S-acetyltransferase (EC 2.3.1.38), encoded by (GJPNBCKF_00184 or GJPNBCKF_00287 or GJPNBCKF_01367 or GJPNBCKF_01535) and GJPNBCKF_03133. KEGG R01624; MetaNetX MNXR95376.
- H+ + Malonyl-acyl-carrierprotein- + Acetyl-ACP → CO2 + Acetoacetyl-ACP + ACP in the cytosol. Acyl-[acyl-carrier-protein]:malonyl-[acyl-carrier-protein] C-acyltransferase (decarboxylating) (EC 2.3.1.41, 2.3.1.179), encoded by GJPNBCKF_00184 or GJPNBCKF_00287 or GJPNBCKF_01535 or GJPNBCKF_01049 or GJPNBCKF_01367 or GJPNBCKF_01371. KEGG R04355; MetaNetX MNXR100912.
- NADP + (R)-3-Hydroxybutanoyl-[acyl-carrier protein] ⇌ H+ + NADPH + Acetoacetyl-ACP in the cytosol. (3R)-3-Hydroxybutanoyl-[acyl-carrier protein]:NADP+ oxidoreductase (EC 1.1.1.100), encoded by GJPNBCKF_00184 or GJPNBCKF_00287 or GJPNBCKF_01535 or GJPNBCKF_01369. KEGG R04533; MetaNetX MNXR94951.
- Malonyl-CoA + ACP → CoA + Malonyl-acyl-carrierprotein- in the cytosol. Malonyl-CoA:[acyl-carrier-protein] S-malonyltransferase (EC 2.3.1.39), encoded by GJPNBCKF_00184 or GJPNBCKF_00287 or GJPNBCKF_01535 or GJPNBCKF_01368. KEGG R01626; MetaNetX MNXR101421.
- H+ + Octanoyl-ACP + Malonyl-acyl-carrierprotein- → CO2 + 3-oxodecanoyl-acp + ACP in the cytosol. Octanoyl-[acyl-carrier protein]:malonyl-[acyl-carrier-protein] C-acyltransferase (decarboxylating) (EC 2.3.1.41, 2.3.1.179), encoded by GJPNBCKF_00184 or GJPNBCKF_00287 or GJPNBCKF_01535 or GJPNBCKF_01049 or GJPNBCKF_01367 or GJPNBCKF_01371. KEGG R04960; MetaNetX MNXR109251.
- H+ + NADPH + 3-oxodecanoyl-acp → NADP + (R)-3-Hydroxydecanoyl-[acyl-carrier protein] in the cytosol. (3R)-3-Hydroxydecanoyl-[acyl-carrier-protein]:NADP+ oxidoreductase (EC 1.1.1.100), encoded by GJPNBCKF_00184 or GJPNBCKF_00287 or GJPNBCKF_01535 or GJPNBCKF_01369. KEGG R04534; MetaNetX MNXR94941.
- (R)-3-Hydroxydecanoyl-[acyl-carrier protein] ⇌ H2O + (2E)-Decenoyl-[acp] in the cytosol. (3R)-3-Hydroxybutanoyl-[acyl-carrier-protein] hydro-lyase (EC 4.2.1.59, 4.2.1.58, 4.2.1.60, 4.2.1.61), encoded by GJPNBCKF_00184 or GJPNBCKF_00287 or GJPNBCKF_01535 or GJPNBCKF_00449 or GJPNBCKF_01675. KEGG R04535; MetaNetX MNXR94876.
- H+ + NADH + (2E)-Decenoyl-[acp] → NAD + Decanoyl-ACP in the cytosol. Decanoyl-[acyl-carrier protein]:malonyl-CoA C-acyltransferase(decarboxylating, oxoacyl- and enoyl-reducing) (EC 1.3.1.9), encoded by GJPNBCKF_00184 or GJPNBCKF_00287 or GJPNBCKF_01535 or GJPNBCKF_02922. KEGG R04961; MetaNetX MNXR109252.
- H+ + Decanoyl-ACP + Malonyl-acyl-carrierprotein- → CO2 + 3-oxododecanoyl-acp + ACP in the cytosol. Decanoyl-[acyl-carrier protein]:malonyl-[acyl-carrier-protein] C-acyltransferase (decarboxylating) (EC 2.3.1.41, 2.3.1.179), encoded by GJPNBCKF_00184 or GJPNBCKF_00287 or GJPNBCKF_01535 or GJPNBCKF_01049 or GJPNBCKF_01367 or GJPNBCKF_01371. KEGG R04963; MetaNetX MNXR109254.
- NADP + D-3-Hydroxydodecanoyl-[acp] ⇌ H+ + NADPH + 3-oxododecanoyl-acp in the cytosol. (3R)-3-Hydroxydodecanoyl-[acyl-carrier-protein]:NADP+ oxidoreductase (EC 1.1.1.100), encoded by GJPNBCKF_00184 or GJPNBCKF_00287 or GJPNBCKF_01535 or GJPNBCKF_01369. KEGG R04964; MetaNetX MNXR94942.
- H+ + Myristoyl-ACP + Malonyl-acyl-carrierprotein- → CO2 + 3-oxohexadecanoyl-acp + ACP in the cytosol. Tetradecanoyl-[acyl-carrier protein]:malonyl-[acyl-carrier-protein] C-acyltransferase (decarboxylating) (EC 2.3.1.41, 2.3.1.179), encoded by GJPNBCKF_00184 or GJPNBCKF_00287 or GJPNBCKF_01535 or GJPNBCKF_01049 or GJPNBCKF_01367 or GJPNBCKF_01371. KEGG R04968; MetaNetX MNXR109257.
- NADP + R-3-hydroxypalmitoyl-acyl-carrierprotein- ⇌ H+ + NADPH + 3-oxohexadecanoyl-acp in the cytosol. (3R)-3-Hydroxypalmitoyl-[acyl-carrier-protein]:NADP+ oxidoreductase (EC 1.1.1.100), encoded by GJPNBCKF_00184 or GJPNBCKF_00287 or GJPNBCKF_01535 or GJPNBCKF_01369. KEGG R04543; MetaNetX MNXR94946.
- H+ + Butyryl-ACP + Malonyl-acyl-carrierprotein- → CO2 + 3-Oxohexanoyl-[acp] + ACP in the cytosol. butyryl-[acyl-carrier protein]:malonyl-[acyl-carrier-protein] C-acyltransferase (decarboxylating) (EC 2.3.1.41, 2.3.1.179), encoded by GJPNBCKF_00184 or GJPNBCKF_00287 or GJPNBCKF_01535 or GJPNBCKF_01049 or GJPNBCKF_01367 or GJPNBCKF_01371. KEGG R04952; MetaNetX MNXR109245.
- NADP + D-3-Hydroxyhexanoyl-[acp] ⇌ H+ + NADPH + 3-Oxohexanoyl-[acp] in the cytosol. (3R)-3-Hydroxyhexanoyl-[acyl-carrier-protein]:NADP+ oxidoreductase (EC 1.1.1.100), encoded by GJPNBCKF_00184 or GJPNBCKF_00287 or GJPNBCKF_01535 or GJPNBCKF_01369. KEGG R04953; MetaNetX MNXR94952.
- H+ + Hexanoyl-ACP + Malonyl-acyl-carrierprotein- → CO2 + 3-oxooctanoyl-acp + ACP in the cytosol. hexanoyl-[acyl-carrier protein]:malonyl-[acyl-carrier-protein] C-acyltransferase (decarboxylating) (EC 2.3.1.41, 2.3.1.179), encoded by GJPNBCKF_00184 or GJPNBCKF_00287 or GJPNBCKF_01535 or GJPNBCKF_01049 or GJPNBCKF_01367 or GJPNBCKF_01371. KEGG R04957; MetaNetX MNXR109248.
- NADP + (R)-3-Hydroxyoctanoyl-[acyl-carrier protein] ⇌ H+ + NADPH + 3-oxooctanoyl-acp in the cytosol. (3R)-3-Hydroxyoctanoyl-[acyl-carrier-protein]:NADP+ oxidoreductase (EC 1.1.1.100), encoded by GJPNBCKF_00184 or GJPNBCKF_00287 or GJPNBCKF_01535 or GJPNBCKF_01369. KEGG R04536; MetaNetX MNXR94953.
- H+ + Malonyl-acyl-carrierprotein- + cis-dec-3-enoyl-[acyl-carrier protein] → CO2 + ACP + 3-oxo-cis-dodec-5-enoyl-[acyl-carrier protein] in the cytosol. 3-oxoacyl-[acyl-carrier-protein] synthase (n-C12:1) (EC 2.3.1.41), encoded by GJPNBCKF_01049 or GJPNBCKF_01371.
- H+ + NADPH + 3-oxo-cis-dodec-5-enoyl-[acyl-carrier protein] ⇌ NADP + (R)-3-hydroxy-cis-dodec-5-enoyl-[acyl-carrier protein] in the cytosol. 3-oxoacyl-[acyl-carrier-protein] reductase (n-C12:1) (EC 1.1.1.100), encoded by GJPNBCKF_01369.
- (R)-3-hydroxy-cis-dodec-5-enoyl-[acyl-carrier protein] → H2O + trans-3-cis-5-dodecenoyl-[acyl-carrier protein] in the cytosol. 3-hydroxyacyl-[acyl-carrier-protein] dehydratase (n-C12:1) (EC 4.2.1.59, 4.2.1.58, 4.2.1.60, 4.2.1.61), encoded by GJPNBCKF_00449 or GJPNBCKF_01675.
- H+ + NADH + trans-3-cis-5-dodecenoyl-[acyl-carrier protein] ⇌ NAD + cis-dodec-5-enoyl-[acyl-carrier protein] in the cytosol. enoyl-[acyl-carrier-protein] reductase (NADH) (n-C12:1) (EC 1.3.1.9), encoded by GJPNBCKF_02922.
- H+ + Malonyl-acyl-carrierprotein- + cis-dodec-5-enoyl-[acyl-carrier protein] → CO2 + ACP + 3-oxo-cis-myristol-7-eoyl-[acyl-carrier protein] in the cytosol. 3-oxoacyl-[acyl-carrier-protein] synthase (n-C14:1) (EC 2.3.1.41), encoded by GJPNBCKF_01049 or GJPNBCKF_01371.
- H+ + NADPH + 3-oxo-cis-myristol-7-eoyl-[acyl-carrier protein] ⇌ NADP + (R)-3-hydroxy-cis-myristol-7-eoyl-[acyl-carrier protein] in the cytosol. 3-oxoacyl-[acyl-carrier-protein] reductase (n-C14:1) (EC 1.1.1.100), encoded by GJPNBCKF_01369.
- (R)-3-hydroxy-cis-myristol-7-eoyl-[acyl-carrier protein] → H2O + trans-3-cis-7-myristoleoyl-[acyl-carrier protein] in the cytosol. 3-hydroxyacyl-[acyl-carrier-protein] dehydratase (n-C14:1) (EC 4.2.1.59, 4.2.1.58, 4.2.1.60, 4.2.1.61), encoded by GJPNBCKF_00449 or GJPNBCKF_01675.
- H+ + NADH + trans-3-cis-7-myristoleoyl-[acyl-carrier protein] ⇌ NAD + Tetradecenoyl-ACP in the cytosol. enoyl-[acyl-carrier-protein] reductase (NADH) (n-C14:1) (EC 1.3.1.9), encoded by GJPNBCKF_02922.
- H+ + Malonyl-acyl-carrierprotein- + Tetradecenoyl-ACP → CO2 + ACP + 3-oxo-cis-palm-9-eoyl-[acyl-carrier protein] in the cytosol. 3-oxoacyl-[acyl-carrier-protein] synthase (n-C16:1) (EC 2.3.1.41), encoded by GJPNBCKF_01049 or GJPNBCKF_01371.
- H+ + NADPH + 3-oxo-cis-palm-9-eoyl-[acyl-carrier protein] ⇌ NADP + (R)-3-hydroxy-cis-palm-9-eoyl-[acyl-carrier protein] in the cytosol. 3-oxoacyl-[acyl-carrier-protein] reductase (n-C16:1) (EC 1.1.1.100), encoded by GJPNBCKF_01369.
- (R)-3-hydroxy-cis-palm-9-eoyl-[acyl-carrier protein] → H2O + trans-3-cis-9-palmitoleoyl-[acyl-carrier protein] in the cytosol. 3-hydroxyacyl-[acyl-carrier-protein] dehydratase (n-C16:1) (EC 4.2.1.59, 4.2.1.58, 4.2.1.60, 4.2.1.61), encoded by GJPNBCKF_00449 or GJPNBCKF_01675.
- H+ + NADH + trans-3-cis-9-palmitoleoyl-[acyl-carrier protein] ⇌ NAD + Hexadecenoyl-ACP in the cytosol. enoyl-[acyl-carrier-protein] reductase (NADH) (n-C16:1) (EC 1.3.1.9), encoded by GJPNBCKF_02922.
- H+ + Malonyl-acyl-carrierprotein- + Hexadecenoyl-ACP → CO2 + ACP + 3-oxo-cis-vacc-11-enoyl-[acyl-carrier protein] in the cytosol. 3-oxoacyl-[acyl-carrier-protein] synthase (n-C18:1) (EC 2.3.1.41), encoded by GJPNBCKF_01049 or GJPNBCKF_01371.
- H+ + NADPH + 3-oxo-cis-vacc-11-enoyl-[acyl-carrier protein] ⇌ NADP + (R)-3-hydroxy-cis-vacc-11-enoyl-[acyl-carrier protein] in the cytosol. 3-oxoacyl-[acyl-carrier-protein] reductase (n-C18:1) (EC 1.1.1.100), encoded by GJPNBCKF_01369.
- (R)-3-hydroxy-cis-vacc-11-enoyl-[acyl-carrier protein] → H2O + trans-3-cis-11-vacceoyl-[acyl-carrier protein] in the cytosol. 3-hydroxyacyl-[acyl-carrier-protein] dehydratase (n-C18:1) (EC 4.2.1.59, 4.2.1.58, 4.2.1.60, 4.2.1.61), encoded by GJPNBCKF_00449 or GJPNBCKF_01675.
- H+ + NADH + trans-3-cis-11-vacceoyl-[acyl-carrier protein] ⇌ NAD + Octadecenoyl-ACP in the cytosol. enoyl-[acyl-carrier-protein] reductase (NADH) (n-C18:1) (EC 1.3.1.9), encoded by GJPNBCKF_02922.
- H+ + Malonyl-acyl-carrierprotein- + Palmitoyl-ACP → CO2 + ACP + 3-Oxooctadecanoyl-[acyl-carrier protein] in the cytosol. 3-oxoacyl-[acyl-carrier-protein] synthase (n-C18:0) (EC 2.3.1.41), encoded by GJPNBCKF_01049 or GJPNBCKF_01371.
- H+ + NADPH + 3-Oxooctadecanoyl-[acyl-carrier protein] ⇌ NADP + R-3-Hydroxyoctadecanoyl-acyl-carrierprotein- in the cytosol. 3-oxoacyl-[acyl-carrier-protein] reductase (n-C18:0) (EC 1.1.1.100), encoded by GJPNBCKF_01369.
- R-3-Hydroxyoctadecanoyl-acyl-carrierprotein- → H2O + trans-octadec-2-enoyl-[acyl-carrier protein] in the cytosol. 3-hydroxyacyl-[acyl-carrier-protein] dehydratase (n-C18:0) (EC 4.2.1.59, 4.2.1.58, 4.2.1.60, 4.2.1.61), encoded by GJPNBCKF_00449 or GJPNBCKF_01675. KEGG R07764; MetaNetX MNXR94883.
- 12 H+ + 8 NADPH + 4 Malonyl-acyl-carrierprotein- + Iso-C6:0 ACP → 4 H2O + 4 CO2 + 8 NADP + 4 ACP + Iso-C14:0 ACP in the cytosol. b-ketoacyl synthetase (Iso-C14:0) (EC 2.3.1.41), encoded by GJPNBCKF_01049 or GJPNBCKF_01371.
- 12 H+ + 8 NADPH + 4 Malonyl-acyl-carrierprotein- + Iso-C7:0 ACP → 4 H2O + 4 CO2 + 8 NADP + 4 ACP + iso-C15:0 ACP in the cytosol. b-ketoacyl synthetase (Iso-C15:0) (EC 2.3.1.41), encoded by GJPNBCKF_01049 or GJPNBCKF_01371.
- 15 H+ + 10 NADPH + 5 Malonyl-acyl-carrierprotein- + Fatty Acid (n-C5:0 ACP) → 5 H2O + 5 CO2 + 10 NADP + 5 ACP + pentadecanoyl-ACP (n-C15:0ACP) in the cytosol. b-ketoacyl synthetase (C15:0) (EC 2.3.1.41), encoded by GJPNBCKF_01049 or GJPNBCKF_01371.
- 15 H+ + 10 NADPH + 5 Malonyl-acyl-carrierprotein- + Iso-C6:0 ACP → 5 H2O + 5 CO2 + 10 NADP + 5 ACP + Iso-C16:0 ACP in the cytosol. b-ketoacyl synthetase (Iso-C16:0) (EC 2.3.1.41), encoded by GJPNBCKF_01049 or GJPNBCKF_01371.
- 18 H+ + 12 NADPH + 6 Malonyl-acyl-carrierprotein- + Fatty Acid (n-C5:0 ACP) → 6 H2O + 6 CO2 + 12 NADP + 6 ACP + heptadecanoyl-ACP (n-C17:0ACP) in the cytosol. b-ketoacyl synthetase (C17:0) (EC 2.3.1.41), encoded by GJPNBCKF_01049 or GJPNBCKF_01371.
- H+ + Malonyl-acyl-carrierprotein- → CO2 + Acetyl-ACP in the cytosol. MALONYL-ACPDECARBOX-RXN (EC 2.3.1.41), encoded by GJPNBCKF_01049 or GJPNBCKF_01371.
- (R)-3-Hydroxybutanoyl-[acyl-carrier protein] → H2O + But-2-enoyl-[acyl-carrier protein] in the cytosol. (3R)-3-Hydroxybutanoyl-[acyl-carrier-protein] hydro-lyase (EC 4.2.1.59, 4.2.1.58, 4.2.1.60, 4.2.1.61), encoded by GJPNBCKF_00449 or GJPNBCKF_01675. KEGG R04428; MetaNetX MNXR94886.
- H+ + NADH + But-2-enoyl-[acyl-carrier protein] → NAD + Butyryl-ACP in the cytosol. Butyryl-[acyl-carrier protein]:malonyl-CoA C-acyltransferase(decarboxylating, oxoacyl- and enoyl-reducing) (EC 1.3.1.9), encoded by GJPNBCKF_00184 or GJPNBCKF_00287 or GJPNBCKF_01535 or GJPNBCKF_02922. KEGG R04429; MetaNetX MNXR108883.
- (R)-3-Hydroxyacyl-[acyl-carrier protein] ⇌ H2O + But-2-enoyl-[acyl-carrier protein] in the cytosol. 3-hydroxyacyl-[acyl-carrier-protein] dehydratase (n-C4:0) (EC 4.2.1.59, 4.2.1.58, 4.2.1.60, 4.2.1.61), encoded by GJPNBCKF_00449 or GJPNBCKF_01675.
- D-3-Hydroxyhexanoyl-[acp] ⇌ H2O + (2E)-Hexenoyl-[acp] in the cytosol. (3R)-3-Hydroxybutanoyl-[acyl-carrier-protein] hydro-lyase (EC 4.2.1.59, 4.2.1.58, 4.2.1.60, 4.2.1.61), encoded by GJPNBCKF_00184 or GJPNBCKF_00287 or GJPNBCKF_01535 or GJPNBCKF_00449 or GJPNBCKF_01675. KEGG R04954; MetaNetX MNXR94887.
- H+ + NADH + (2E)-Hexenoyl-[acp] → NAD + Hexanoyl-ACP in the cytosol. Hexanoyl-[acyl-carrier protein]:malonyl-CoA C-acyltransferase(decarboxylating, oxoacyl- and enoyl-reducing) (EC 1.3.1.9), encoded by GJPNBCKF_00184 or GJPNBCKF_00287 or GJPNBCKF_01535 or GJPNBCKF_02922. KEGG R04955; MetaNetX MNXR109246.
- R-3-hydroxypalmitoyl-acyl-carrierprotein- ⇌ H2O + (2E)-Hexadecenoyl-[acp] in the cytosol. (3R)-3-Hydroxypalmitoyl-[acyl-carrier-protein] hydro-lyase (EC 4.2.1.59, 4.2.1.58, 4.2.1.60, 4.2.1.61), encoded by GJPNBCKF_00184 or GJPNBCKF_00287 or GJPNBCKF_01535 or GJPNBCKF_00449 or GJPNBCKF_01675. KEGG R04544; MetaNetX MNXR94881.
- H+ + NADH + (2E)-Hexadecenoyl-[acp] → NAD + hexadecanoyl-acp in the cytosol. Hexadecanoyl-[acyl-carrier protein]:malonyl-CoA C-acyltransferase(decarboxylating, oxoacyl- and enoyl-reducing) (EC 1.3.1.9), encoded by GJPNBCKF_00184 or GJPNBCKF_00287 or GJPNBCKF_01535 or GJPNBCKF_02922. KEGG R04969; MetaNetX MNXR109258.
- H+ + NADH + (2E)-Hexadecenoyl-[acp] → NAD + Palmitoyl-ACP in the cytosol. trans hexadecenoyl-[acp] reductase (EC 1.3.1.9), encoded by GJPNBCKF_02922.
- (R)-3-Hydroxyoctanoyl-[acyl-carrier protein] → H2O + (2E)-Octenoyl-[acp] in the cytosol. (3R)-3-Hydroxybutanoyl-[acyl-carrier-protein] hydro-lyase (EC 4.2.1.59, 4.2.1.58, 4.2.1.60, 4.2.1.61), encoded by GJPNBCKF_00184 or GJPNBCKF_00287 or GJPNBCKF_01535 or GJPNBCKF_00449 or GJPNBCKF_01675. KEGG R04537; MetaNetX MNXR94888.
- H+ + NADH + (2E)-Octenoyl-[acp] → NAD + Octanoyl-ACP in the cytosol. Octanoyl-[acyl-carrier protein]:malonyl-CoA C-acyltransferase(decarboxylating, oxoacyl- and enoyl-reducing) (EC 1.3.1.9), encoded by GJPNBCKF_00184 or GJPNBCKF_00287 or GJPNBCKF_01535 or GJPNBCKF_02922. KEGG R04958; MetaNetX MNXR109249.
- HMA ⇌ H2O + (2E)-Tetradecenoyl-[acp] in the cytosol. (3R)-3-Hydroxypalmitoyl-[acyl-carrier-protein] hydro-lyase (EC 4.2.1.59, 4.2.1.58, 4.2.1.60, 4.2.1.61), encoded by GJPNBCKF_00184 or GJPNBCKF_00287 or GJPNBCKF_01535 or GJPNBCKF_00449 or GJPNBCKF_01675. KEGG R04568; MetaNetX MNXR94879.
- H+ + NADH + (2E)-Tetradecenoyl-[acp] → NAD + Myristoyl-ACP in the cytosol. Tetradecanoyl-[acyl-carrier protein]:malonyl-CoA C-acyltransferase(decarboxylating, oxoacyl- and enoyl-reducing) (EC 1.3.1.9), encoded by GJPNBCKF_00184 or GJPNBCKF_00287 or GJPNBCKF_01535 or GJPNBCKF_02922. KEGG R04966; MetaNetX MNXR109255.
- H+ + NADH + trans-2,3-Dehydroacyl-[acyl-carrier protein] → NAD + Acyl-[acyl-carrier protein] in the cytosol. acyl-[acyl-carrier-protein]:NAD+ oxidoreductase (EC 1.3.1.9), encoded by GJPNBCKF_02922. KEGG R01403; MetaNetX MNXR106970.
- S-Adenosyl-L-methionine + Phospholipid olefinic fatty acid → H+ + S-Adenosyl-homocysteine + Phospholipid cyclopropane fatty acid in the cytosol. S-Adenosyl-L-methionine:unsaturated-phospholipid methyltransferase (cyclizing) (EC 2.1.1.79), encoded by GJPNBCKF_00328. KEGG R03411; MetaNetX MNXR108154.
- R-3-hydroxypalmitoyl-acyl-carrierprotein- ⇌ H2O + 2-Hexadecenoyl-[acyl-carrier protein] in the cytosol. (3R)-3-Hydroxypalmitoyl-[acyl-carrier protein] hydro-lyase (EC 4.2.1.59, 4.2.1.58, 4.2.1.60, 4.2.1.61), encoded by GJPNBCKF_00449 or GJPNBCKF_01675.
- H+ + NADH + (2E)-Octadecenoyl-[acp] → NAD + Stearoyl-[acyl-carrier protein] in the cytosol. rxn07579 (EC 1.3.1.9), encoded by GJPNBCKF_02922. KEGG R07765; MetaNetX MNXR111353.
- 2 S-Adenosyl-L-methionine + phosphatidylethanolamine dihexadec-9enoyl → 3 H+ + 2 S-Adenosyl-homocysteine + cyclopropane phosphatidylethanolamine dihexadec-9,10-cyclo-anoyl in the cytosol. cyclopropane fatty acid synthase (Phosphatidylethanolamine, n-C16:0) (EC 2.1.1.79), encoded by GJPNBCKF_00328.
- 2 S-Adenosyl-L-methionine + Phosphatidylglycerol dihexadec-9-enoyl → 2 H+ + 2 S-Adenosyl-homocysteine + cyclopropane phosphatidylglycerol dihexadec-9,10-cyclo-anoyl in the cytosol. cyclopropane fatty acid synthase (Phosphatidylglycerol, n-C16:0) (EC 2.1.1.79), encoded by GJPNBCKF_00328.
- 2 S-Adenosyl-L-methionine + phosphatidylethanolamine dioctadec-11-enoyl → 3 H+ + 2 S-Adenosyl-homocysteine + cyclopropane phosphatidylethanolamine dioctadec-11,12-cyclo-anoyl in the cytosol. cyclopropane fatty acid synthase (Phosphatidylethanolamine, n-C18:0) (EC 2.1.1.79), encoded by GJPNBCKF_00328.
- 2 S-Adenosyl-L-methionine + Phosphatidylglycerol dioctadec-11-enoyl → 2 H+ + 2 S-Adenosyl-homocysteine + cyclopropane phosphatidylglycerol dioctadec-11,12-cyclo-anoyl in the cytosol. cyclopropane fatty acid synthase (Phosphatidylglycerol, n-C18:0) (EC 2.1.1.79), encoded by GJPNBCKF_00328.
- H2O + 6-O-mycolyl-trehalose-6-phosphate-c0 → Phosphate + alpha,alpha'-Trehalose 6-mycolate in the cytosol. 6-O-mycolyl-trehalose-6-phosphatase (EC 3.1.3.12), encoded by GJPNBCKF_00093.
- H2O + 6-O-cis-methoxy-mycolyl-trehalose 6-phosphate → Phosphate + trehalose-cis-methoxy-mono-mycolate in the cytosol. 6-O-cis-methoxy-mycolyl-trehalose-6-phosphatase (EC 3.1.3.12), encoded by GJPNBCKF_00093.
- H2O + 6-O-trans-methoxy-mycolyl-trehalose 6-phosphate → Phosphate + trehalose-trans-methoxy-mono-mycolate in the cytosol. 6-O-trans-methoxy-mycolyl-trehalose-6-phosphatase (EC 3.1.3.12), encoded by GJPNBCKF_00093.
- H2O + 6-O-cis-keto-mycolyl-trehalose 6-phosphate → Phosphate + trehalose-cis-keto-mono-mycolate in the cytosol. 6-O-cis-keto-mycolyl-trehalose-6-phosphatase (EC 3.1.3.12), encoded by GJPNBCKF_00093.
- H2O + 6-O-trans-keto-mycolyl-trehalose 6-phosphate → Phosphate + trehalose-trans-keto-mono-mycolate in the cytosol. 6-O-trans-keto-mycolyl-trehalose-6-phosphatase (EC 3.1.3.12), encoded by GJPNBCKF_00093.

Genes: GJPNBCKF_00093, GJPNBCKF_00184, GJPNBCKF_00287, GJPNBCKF_01535, GJPNBCKF_02922, GJPNBCKF_00449, GJPNBCKF_01675, GJPNBCKF_01369, GJPNBCKF_01049, GJPNBCKF_01367, GJPNBCKF_01371, GJPNBCKF_03133, GJPNBCKF_01368, GJPNBCKF_00328